EMBL GEMs Corynebacterium variabile NRRL B 4201: Nitrogen metabolism
Organism: Corynebacterium variabile NRRL B 4201
7 reactions and 8 genes.
The model file names no subsystems; reactions are grouped by the subsystem or pathway that their identifiers have in BiGG, VMH, KEGG or MetaCyc, so a group may be only a fragment of its pathway.

- Allantoin + H2O -> Allantoate + H+ in the cytosol. Allantoinase (EC 3.5.2.5), no gene assigned.
- ATP + CO2 + Ammonium <-> ADP + Carbamoyl phosphate + 2 H+ in the cytosol. Carbamate kinase (EC 2.7.2.2), encoded by WP_030196855.1.
- NADH + 2 Nitric oxide + 2 O2 -> H+ + NAD+ + 2 Nitrate in the cytosol. Nitric oxide dioxygenase (EC 1.14.12.17), encoded by WP_030199484.1 or WP_030202371.1 or WP_030203534.1.
- NADPH + 2 Nitric oxide + 2 O2 -> H+ + NADP+ + 2 Nitrate in the cytosol. Nitric oxide dioxygenase (EC 1.14.12.17), encoded by WP_030199484.1 or WP_030202371.1 or WP_030203534.1.
- 4 H+ + 3 NADH + Nitrite -> H2O + 3 NAD+ + Ammonium hydroxide in the cytosol. Nitrite reductase (NADH), encoded by WP_030196478.1 and WP_030197176.1 and WP_052358433.1.
- 4 H+ + 3 NADPH + Nitrite -> H2O + 3 NADP+ + Ammonium hydroxide in the cytosol. Nitrite reductase (NADPH) (EC 1.7.1.4), encoded by WP_030196478.1 and WP_030197176.1 and WP_052358433.1.
- 2 H+ + H2O + (-)-Ureidoglycolate -> CO2 + Glyoxylate + 2 Ammonium in the cytosol. Ureidoglycolate hydrolase (EC 3.5.3.19), encoded by WP_052358314.1.